Propanoate metabolism in Sulfolobus solfataricus (strain 98/2)
Subsystem of Path2Models BMID000000142834, a genome-scale metabolic model of Sulfolobus solfataricus (strain 98/2). It holds 11 reactions and 30 genes.
The model assigns no subsystems; reactions are grouped by the KEGG pathway of their KEGG reaction, so a group may be only a fragment of its pathway. Arrows are two-way because the pipeline did not curate directions.

1. Acetyl-CoA:acetyl-CoA C-acetyltransferase, EC 2.3.1.16, 2.3.1.9
   CoA + acetoacetyl-CoA(4-) <-> 2 acetyl-CoA(4-)  (intracellular)
   Genes: Ssol_0188 or Ssol_0306 or Ssol_0435 or Ssol_0675 or Ssol_2781 or Ssol_2782

2. beta-alanine:2-oxoglutarate aminotransferase, EC 2.6.1.19, 2.6.1.55
   3-oxopropanoate + L-glutamate <-> beta-alanine zwitterion + 2-oxoglutarate  (intracellular)
   Genes: Ssol_0532 or Ssol_0949

3. L-Alanine:3-oxopropanoate aminotransferase, EC 2.6.1.18
   3-oxopropanoate + L-alanine zwitterion <-> beta-alanine zwitterion + pyruvate  (intracellular)
   Genes: Ssol_0532 or Ssol_0949

4. 2-Hydroxybutane-1,2,3-tricarboxylate hydro-lyase, EC 4.2.1.79
   (2R,3S)-2-methylcitrate <-> (Z)-but-2-ene-1,2,3-tricarboxylate + H2O  (intracellular)
   Genes: Ssol_0395

5. Propionyladenylate:CoA propionyltransferase, EC 6.2.1.1, 6.2.1.17
   H(+) + AMP + propionyl-CoA(4-) <-> CoA + propanoyl-AMP(1-)  (intracellular)
   Genes: Ssol_0035 or Ssol_0665 or Ssol_2702 or Ssol_2779 or Ssol_2788

6. ATP:propanoate adenylyltransferase, EC 2.8.3.1, 6.2.1.1, 6.2.1.17
   H(+) + ATP + propionate <-> diphosphate(3-) + propanoyl-AMP(1-)  (intracellular)
   Genes: Ssol_0035 or Ssol_0665 or Ssol_2702 or Ssol_2779 or Ssol_2788

7. 2-oxobutanoate:ferredoxin 2-oxidoreductase (CoA-propanoylating), EC 1.2.7.1, 1.2.7.2
   2 H(+) + CO(2) + 2 reduced ferredoxin + propionyl-CoA(4-) <-> CoA + 2-oxobutanoate + 2 oxidized ferredoxin  (intracellular)
   Genes: Ssol_0568 or Ssol_0569 or Ssol_0570 or Ssol_0571 or Ssol_2170 or Ssol_2171 or Ssol_2172 or Ssol_2173 or Ssol_2857 or Ssol_2858 or Ssol_2859

8. Succinate:CoA ligase (ADP-forming), EC 6.2.1.4, 6.2.1.5
   ADP + phosphate + succinyl-CoA(5-) <-> CoA + succinate(2-) + ATP  (intracellular)
   Genes: Ssol_0293 or Ssol_0294

9. Succinate:CoA ligase (GDP-forming), EC 6.2.1.4
   H(+) + CoA + succinate(2-) + GTP <-> GDP(2-) + phosphate + succinyl-CoA(5-)  (intracellular)
   Genes: Ssol_0293 or Ssol_0294

10. (R)-Methylmalonyl-CoA CoA-carbonylmutase, EC 5.4.99.2
   succinyl-CoA(5-) <-> (R)-methylmalonyl-CoA(5-)  (intracellular)
   Genes: Ssol_0081 or Ssol_0229

11. Methylmalonyl-CoA epimerase, EC 5.1.99.1
   (R)-methylmalonyl-CoA(5-) <-> (S)-methylmalonyl-CoA(5-)  (intracellular)
   Genes: Ssol_0230